bin42.mdl (vicru93/Community-scale-metabolic-modelling-in-AD): Fatty Acid Degradation
Organism: an organism or community that the file does not name
9 reactions and 4 genes.
The model file names no subsystems; reactions are grouped by the subsystem or pathway that their identifiers have in BiGG, VMH, KEGG or MetaCyc, so a group may be only a fragment of its pathway.

1. Octanoyl-CoA:oxygen 2-oxidoreductase, EC 1.3.3.6, 1.3.99.13, 1.3.99.3, 1.3.99.-
   FAD + H+ + Octanoyl-CoA <=> FADH2 + (2E)-Octenoyl-CoA  (cytosol)
   Genes: bin42.fa_assembly.RAST.CDS.20 and bin42.fa_assembly.RAST.CDS.20_mRNA

2. Lauroyl-CoA:(acceptor) 2,3-oxidoreductase, EC 1.3.3.6, 1.3.99.13, 1.3.99.3, 1.3.99.-
   FAD + H+ + Lauroyl-CoA <=> FADH2 + (2E)-Dodecenoyl-CoA  (cytosol)
   Genes: bin42.fa_assembly.RAST.CDS.20 and bin42.fa_assembly.RAST.CDS.20_mRNA

3. Acetyl-CoA:acetyl-CoA C-acetyltransferase, EC 2.3.1.9
   2 Acetyl-CoA <=> CoA + Acetoacetyl-CoA  (cytosol)
   Genes: bin42.fa_assembly.RAST.CDS.3202_mRNA and bin42.fa_assembly.RAST.CDS.3202

4. Decanoyl-CoA:(acceptor) 2,3-oxidoreductase, EC 1.3.3.6, 1.3.99.13, 1.3.99.3, 1.3.99.-
   FAD + H+ + Decanoyl-CoA <=> FADH2 + (2E)-Decenoyl-CoA  (cytosol)
   Genes: bin42.fa_assembly.RAST.CDS.20 and bin42.fa_assembly.RAST.CDS.20_mRNA

5. Glutaryl-CoA:(acceptor) 2,3-oxidoreductase (decarboxylating), EC 1.3.99.7
   FAD + H+ + Glutaryl-CoA => CO2 + Crotonyl-CoA + FADH2  (cytosol)
   Genes: bin42.fa_assembly.RAST.CDS.20 and bin42.fa_assembly.RAST.CDS.20_mRNA

6. Butanoyl-CoA:oxygen 2-oxidoreductase, EC 1.3.3.6, 1.3.99.2, 1.3.8.1, 1.3.99.3, 1.3.99.-
   Crotonyl-CoA + FADH2 => FAD + H+ + Butyryl-CoA  (cytosol)
   Genes: bin42.fa_assembly.RAST.CDS.20 and bin42.fa_assembly.RAST.CDS.20_mRNA

7. Tetradecanoyl-CoA:(acceptor) 2,3-oxidoreductase, EC 1.3.3.6, 1.3.99.13, 1.3.99.3, 1.3.99.-
   FAD + H+ + Myristoyl-CoA <=> FADH2 + (2E)-Tetradecenoyl-CoA  (cytosol)
   Genes: bin42.fa_assembly.RAST.CDS.20 and bin42.fa_assembly.RAST.CDS.20_mRNA

8. Palmitoyl-CoA:oxygen 2-oxidoreductase, EC 1.3.8.9, 1.3.3.6, 1.3.99.13, 1.3.99.3, 1.3.99.-
   FAD + H+ + Palmitoyl-CoA <=> FADH2 + (2E)-Hexadecenoyl-CoA  (cytosol)
   Genes: bin42.fa_assembly.RAST.CDS.20 and bin42.fa_assembly.RAST.CDS.20_mRNA

9. Hexanoyl-CoA:(acceptor) 2,3-oxidoreductase, EC 1.3.3.6, 1.3.8.1, 1.3.99.13, 1.3.99.3, 1.3.99.-
   FAD + H+ + Hexanoyl-CoA <=> FADH2 + (2E)-Hexenoyl-CoA  (cytosol)
   Genes: bin42.fa_assembly.RAST.CDS.20 and bin42.fa_assembly.RAST.CDS.20_mRNA